3,4,6-trichlorocatechol degradation in an organism or community that the file does not name
Subsystem of GCA_013009555.1 (dienerlab/2026_strain_course), a genome-scale metabolic model of an organism or community that the file does not name. It holds 3 reactions and 1 gene.

1. 3-oxoadipate:NAD+ oxidoreductase (rxn02141_c0), EC 1.3.1.32
   H+ + NADH + Maleylacetate -> NAD + 3-Oxoadipate  (cytosol)
   Genes: CP046176_1_517

2. 3-oxoadipate:NADP+ oxidoreductase (rxn02142_c0), EC 1.3.1.32
   H+ + NADPH + Maleylacetate -> NADP + 3-Oxoadipate  (cytosol)
   Genes: CP046176_1_517

3. maleylacetate reductase (rxn16086_c0), EC 1.3.1.32
   H+ + NADH + 5-Methylmaleylacetate -> NAD + 2-Methyl-3-oxoadipate  (cytosol)
   Genes: CP046176_1_517